Thiamine metabolism in Campylobacter jejuni subsp. jejuni
Subsystem of 32022.895 (emmamglass/PATHGENN), a genome-scale metabolic model of Campylobacter jejuni subsp. jejuni. It holds 8 reactions and 10 genes.
The model file names no subsystems; reactions are grouped by the subsystem or pathway that their identifiers have in BiGG, VMH, KEGG or MetaCyc, so a group may be only a fragment of its pathway.
The model names genes by KEGG entries, such as cjy:QZ67_01156. These are probably homologs, not this organism's own genes.

- Toxopyrimidine + ATP ⇌ ADP + H+ + 4-Amino-5-phosphomethyl-2-methylpyrimidine in the cytosol. Hydroxymethylpyrimidine Kinase (Phosphorylating) (EC 2.7.1.49), encoded by cjy:QZ67_01156.
- 4-Amino-5-phosphomethyl-2-methylpyrimidine + ATP ⇌ 4-Amino-2-methyl-5-diphosphomethylpyrimidine + ADP in the cytosol. Hydroxymethylpyrimidine Phosphokinase (EC 2.7.4.7), encoded by cjy:QZ67_01156.
- 4-Methyl-5--2-phosphoethyl-thiazole + H+ + 4-Amino-2-methyl-5-diphosphomethylpyrimidine ⇌ PPi + Thiamine phosphate in the cytosol. Tmp-Ppase (EC 2.5.1.3), encoded by tco:Theco_1139 or cjj:CJJ81176_1064 or cjy:QZ67_01155.
- Thiamine phosphate + ATP → TPP + ADP in the cytosol. ATP:thiamin-phosphate phosphotransferase (EC 2.7.4.16), encoded by fin:KQS_13370 or cjy:QZ67_01589.
- H2O + TPP ⇌ Phosphate + H+ + Thiamine phosphate in the cytosol. Thiamin Diphosphate Phosphohydrolase (EC 3.6.1.15), encoded by psuu:Psuf_007680.
- H2O + Thiamine phosphate → Thiamin + Phosphate + H+ in the cytosol. Rxnqt-4191.D (EC 3.1.3.-, 3.1.3.100, 3.1.3.2), encoded by psuu:Psuf_007680 or llm:llmg_1854.
- 4-Methyl-5--2-hydroxyethyl-thiazole + Toxopyrimidine → H2O + Thiamin in the cytosol. Thiamin Hydrolase (EC 3.5.99.2), encoded by cjq:UC78_0424.
- Pyruvate + H+ + Glyceraldehyde3-phosphate → CO2 + 1-deoxy-D-xylulose5-phosphate in the cytosol. 1-Deoxy-D-Xylulose-5-Phosphate Synthase (EC 2.2.1.7), encoded by cje:Cj0321.

Genes: cjy:QZ67_01156, fin:KQS_13370, cjy:QZ67_01589, psuu:Psuf_007680, llm:llmg_1854, tco:Theco_1139, cjj:CJJ81176_1064, cjy:QZ67_01155, cjq:UC78_0424, cje:Cj0321